One subsystem of AGORA2 Pseudomonas monteilii QM, a genome-scale metabolic model of Pseudomonas monteilii QM, version 2.01: 23 reactions and 58 genes.
Reactions are grouped by the subsystem they have in other AGORA2 strains.

- L-aspartate + ATP -> 4-Phospho-L-aspartate + ADP in the cytoplasm. aspartate kinase, irreversible, encoded by 1123524.3.peg.781.
- L-Aspartate 4-semialdehyde + NADP+ + phosphate <-> 4-Phospho-L-aspartate + H+ + NADPH in the cytoplasm. aspartate-semialdehyde dehydrogenase (EC 1.2.1.11), encoded by 1123524.3.peg.2975 or 1123524.3.peg.4445 or 1123524.3.peg.4446. MetaNetX MNXR832.
- Choline sulfate + H2O -> Choline + H+ + sulfate in the cytoplasm. Choline sulfate sulfohydrolase (EC 3.1.6.6), encoded by g.24403.CDS.1581. MetaNetX MNXR1156.
- Choline + NAD+ -> betaine aldehyde + H+ + NADH in the cytoplasm. choline dehydrogenase (EC 1.1.1.-, 1.1.1.1), encoded by g.24403.CDS.1901 or g.24403.CDS.5079 or g.24403.CDS.1624 or g.24403.CDS.1899 or g.24403.CDS.3692 or g.24403.CDS.3549 or g.24403.CDS.685. Rhea 33054; KEGG R08557; MetaNetX MNXR96697.
- betaine aldehyde + H2O + NAD+ -> glycine betaine + 2 H+ + NADH in the cytoplasm. betaine-aldehyde dehydrogenase (EC 1.2.1.8), encoded by g.24403.CDS.1799. Rhea 15308; KEGG R02565; MetaNetX MNXR96237.
- betaine aldehyde + H2O + NADP+ -> glycine betaine + 2 H+ + NADPH in the cytoplasm. betaine-aldehyde dehydrogenase (EC 1.2.1.8), encoded by g.24403.CDS.1799. Rhea 30070; KEGG R02566; MetaNetX MNXR96238.
- H+ + 3-hydroxypyruvate + NADH <-> D-glycerate + NAD+ in the cytoplasm. glycerate dehydrogenase (EC 1.1.1.29), encoded by g.24403.CDS.2890 or g.24403.CDS.4271 or g.24403.CDS.2890 or g.24403.CDS.2890 or g.24403.CDS.4271. MetaNetX MNXR2769.
- H+ + 3-hydroxypyruvate + NADPH <-> D-glycerate + NADP+ in the cytoplasm. Glycerate dehydrogenase (NADP) (EC 1.1.1.79, 1.1.1.81), encoded by g.24403.CDS.2890 or g.24403.CDS.4271 or g.24403.CDS.4271 or g.24403.CDS.2890. MetaNetX MNXR3016.
- L-homoserine + NAD+ <-> L-Aspartate 4-semialdehyde + H+ + NADH in the cytoplasm. homoserine dehydrogenase (NADH) (EC 1.1.1.3), encoded by 1123524.3.peg.2080 or 1123524.3.peg.2512. MetaNetX MNXR3044.
- L-homoserine + NADP+ <-> L-Aspartate 4-semialdehyde + H+ + NADPH in the cytoplasm. homoserine dehydrogenase (NADPH) (EC 1.1.1.3), encoded by 1123524.3.peg.2080 or 1123524.3.peg.2512. MetaNetX MNXR3045.
- ATP + L-homoserine -> ADP + H+ + O-phosphonato-L-homoserine(2-) in the cytoplasm. homoserine kinase (EC 2.7.1.39), encoded by 1123524.3.peg.1920. Rhea 13988; KEGG R01771; MetaNetX MNXR100737.
- H2O + O-phosphonato-L-homoserine(2-) -> phosphate + L-threonine in the cytoplasm. Threonine Synthase (EC 4.2.3.1), encoded by 1123524.3.peg.2079 or 1123524.3.peg.2515. KEGG R01466; MetaNetX MNXR104846.
- L-threonine <-> Acetaldehyde + Glycine in the cytoplasm. Threonine Aldolase (EC 4.1.2.5), encoded by 1123524.3.peg.3745. MetaNetX MNXR5055.
- Glycine + H+ + Lipoylprotein -> S-Aminomethyldihydrolipoylprotein + CO2 in the cytoplasm. glycine-cleavage complex (EC 1.4.4.2), encoded by g.24403.CDS.1526 or g.24403.CDS.2918. MetaNetX MNXR55549.
- S-Aminomethyldihydrolipoylprotein + 5,6,7,8-Tetrahydrofolate -> Dihydrolipolprotein + 5,10-Methylenetetrahydrofolate + Ammonium in the cytoplasm. glycine cleavage complex (EC 2.1.2.10), encoded by ((g.24403.CDS.2032 or g.24403.CDS.1355) and (g.24403.CDS.1202 or g.24403.CDS.2066)) or g.24403.CDS.4052. MetaNetX MNXR82977.
- Dihydrolipolprotein + NAD+ -> H+ + Lipoylprotein + NADH in the cytoplasm. glycine-cleavage complex (EC 1.8.1.4), encoded by g.24403.CDS.1738 or g.24403.CDS.196 or ((g.24403.CDS.2032 or g.24403.CDS.1355) and (g.24403.CDS.2918 or g.24403.CDS.1526)) or g.24403.CDS.1355 or g.24403.CDS.2032. MetaNetX MNXR2572.
- L-serine + 5,6,7,8-Tetrahydrofolate <-> Glycine + H2O + 5,10-Methylenetetrahydrofolate in the cytoplasm. Glycine Hydroxymethyltransferase, Reversible (EC 2.1.2.1), encoded by 1123524.3.peg.2508 or 1123524.3.peg.3747 or 1123524.3.peg.5171. Rhea 15484; KEGG R00945; MetaNetX MNXR100142.
- L-threonine -> 2-Oxobutanoate + Ammonium in the cytoplasm. L-Threonine Deaminase (EC 4.3.1.19), encoded by 1123524.3.peg.1574 or 1123524.3.peg.3178 or 1123524.3.peg.4960. KEGG R00996; MetaNetX MNXR104714.
- 3-Phospho-D-glycerate + NAD+ <-> 3-phosphonatooxypyruvate(3-) + H+ + NADH in the cytoplasm. 3-Phospho-D-glycerateNAD+ 2-oxidoreductase (EC 1.1.1.95), encoded by 1123524.3.peg.1099 or 1123524.3.peg.1277 or 1123524.3.peg.1580 or 1123524.3.peg.2416 or 1123524.3.peg.3454 or 1123524.3.peg.676 or 1123524.3.peg.902. MetaNetX MNXR4184.
- 3-phosphonatooxypyruvate(3-) + L-glutamate -> 2-Oxoglutarate + O-Phospho-L-serine in the cytoplasm. Phosphoserine Transaminase (EC 2.6.1.52), encoded by 1123524.3.peg.4285. Rhea 14332; KEGG R04173; MetaNetX MNXR103225.
- H2O + O-Phospho-L-serine -> phosphate + L-serine in the cytoplasm. Phosphoserine Phosphatase (L-Serine) (EC 3.1.3.3), encoded by 1123524.3.peg.1329 or 1123524.3.peg.1555 or 1123524.3.peg.1572 or 1123524.3.peg.4834. Rhea 21211; KEGG R00582; MetaNetX MNXR103260.
- H2O + O2 + Sarcosine -> formaldehyde + Glycine + Hydrogen peroxide in the cytoplasm. sarcosine oxidase (EC 1.5.3.1), encoded by (g.24403.CDS.3063 or g.24403.CDS.698) and (g.24403.CDS.4064 or g.24403.CDS.3850 or g.24403.CDS.2574 or g.24403.CDS.670 or g.24403.CDS.3115 or g.24403.CDS.970). MetaNetX MNXR4772.
- D-serine -> Ammonium + Pyruvate in the cytoplasm. d_Serine deaminase (EC 4.3.1.18), encoded by g.24403.CDS.3647 or g.24403.CDS.5018. MetaNetX MNXR84189.

Genes: 1123524.3.peg.2975, 1123524.3.peg.4445, 1123524.3.peg.4446, 1123524.3.peg.781, g.24403.CDS.1799, g.24403.CDS.1901, g.24403.CDS.5079, g.24403.CDS.1624, g.24403.CDS.1899, g.24403.CDS.3692, g.24403.CDS.3549, g.24403.CDS.685, g.24403.CDS.1581, g.24403.CDS.1526, g.24403.CDS.2918, g.24403.CDS.2032, g.24403.CDS.1355, g.24403.CDS.1202, g.24403.CDS.2066, g.24403.CDS.4052, g.24403.CDS.1738, g.24403.CDS.196, 1123524.3.peg.2508, 1123524.3.peg.3747, 1123524.3.peg.5171, g.24403.CDS.2890, g.24403.CDS.4271, 1123524.3.peg.2080, 1123524.3.peg.2512, 1123524.3.peg.1920, 1123524.3.peg.1099, 1123524.3.peg.1277, 1123524.3.peg.1580, 1123524.3.peg.2416, 1123524.3.peg.3454, 1123524.3.peg.676, 1123524.3.peg.902, 1123524.3.peg.4285, 1123524.3.peg.1329, 1123524.3.peg.1555, 1123524.3.peg.1572, 1123524.3.peg.4834, g.24403.CDS.3063, g.24403.CDS.698, g.24403.CDS.4064, g.24403.CDS.3850, g.24403.CDS.2574, g.24403.CDS.670, g.24403.CDS.3115, g.24403.CDS.970, g.24403.CDS.3647, g.24403.CDS.5018, 1123524.3.peg.3745, 1123524.3.peg.1574, 1123524.3.peg.3178, 1123524.3.peg.4960, 1123524.3.peg.2079, 1123524.3.peg.2515

Subsystem: Glycine, serine, alanine, and threonine metabolism